Organism: Rattus norvegicus
Category: Metabolic

Reactions and transport
1. NADH + Dihydroxyacetone phosphate + Hydrogen Ion => NAD + Glycerol 3-phosphate; catalysed by Glycerol-3-phosphate dehydrogenase [NAD(+)], cytoplasmic (Gpd1l)
2. Palmitoleyl-CoA + Glycerol 3-phosphate => Coenzyme A + LPA(16:1(9Z)/0:0); catalysed by Glycerol-3-phosphate acyltransferase 2, mitochondrial (Gpat2)
3. Transport: LPA(16:1(9Z)/0:0) [Mitochondrial Outer Membrane] => LPA(16:1(9Z)/0:0) [Endoplasmic Reticulum Membrane]
4. Linoleoyl-CoA + LPA(16:1(9Z)/0:0) => Coenzyme A + PA(16:1(9Z)/18:2(9Z,12Z)); catalysed by 1-acylglycerol-3-phosphate O-acyltransferase 1
5. PA(16:1(9Z)/18:2(9Z,12Z)) + Water => DG(16:1(9Z)/18:2(9Z,12Z)/0:0) + Phosphate; catalysed by Lipin 2
6. DG(16:1(9Z)/18:2(9Z,12Z)/0:0) + Eicosatetraenoyl-CoA => TG(16:1(9Z)/18:2(9Z,12Z)/20:4(8Z,11Z,14Z,17Z)) + Coenzyme A; catalysed by Diacylglycerol O-acyltransferase (Dgat1)

Linked pathways
Glycolysis via Dihydroxyacetone phosphate

Proteins
Glycerol-3-phosphate dehydrogenase [NAD(+)] (Gpd1l, D3ZAP9); Glycerol-3-phosphate acyltransferase 2, mitochondrial (Gpat2, D3ZI76); 1-acylglycerol-3-phosphate O-acyltransferase 1; Lipin 2; Diacylglycerol O-acyltransferase 1 (Dgat1, Q9ERM3)

Metabolites
Coenzyme A; DG(16:1(9Z)/18:2(9Z,12Z)/0:0); Dihydroxyacetone phosphate; Eicosatetraenoyl-CoA; Glycerol 3-phosphate; Hydrogen Ion; LPA(16:1(9Z)/0:0); Linoleoyl-CoA; NAD; NADH; PA(16:1(9Z)/18:2(9Z,12Z)); Palmitoleyl-CoA; Phosphate; TG(16:1(9Z)/18:2(9Z,12Z)/20:4(8Z,11Z,14Z,17Z)); Water

Summary
A triglyceride (TG, triacylglycerol, TAG, or triacylglyceride) is an ester derived from glycerol and three fatty acids. Triglycerides are the main constituents of body fat in humans and other animals, as well as vegetable fat. They are also present in the blood to enable the bidirectional transference of adipose fat and blood glucose from the liver, and are a major component of human skin oils (Wikipedia). De novo biosynthesis of triglycerides is also known as the phosphatidic acid pathway, and it is mainly associated with the liver and adipose tissue. All membrane-localized enzymes are coloured dark green in the image. First, dihydroxyacetone phosphate (or glycerone phosphate) from glycolysis is used by the cytosolic enzyme glycerol-3-phosphate dehydrogenase [NAD(+)] to synthesize sn-glycerol 3-phosphate. Second, the mitochondrial outer membrane enzyme glycerol-3-phosphate acyltransferase esterifies an acyl-group to the sn-1 position of sn-glycerol 3-phosphate to form 1-acyl-sn-glycerol 3-phosphate (lysophosphatidic acid or LPA). The next three steps are localized to the endoplasmic reticulum membrane. The enzyme 1-acyl-sn-glycerol-3-phosphate acyltransferase converts LPA into phosphatidic acid (1,2-diacyl-sn-glycerol 3-phosphate) by esterifying an acyl-group to the sn-2 position of the glycerol backbone. Next, magnesium-dependent phosphatidate phosphatase catalyzes the conversion of phosphatidic acid into diacylglycerol. Last, the enzyme diacylglycerol O-acyltransferase synthesizes triacylglycerol from diacylglycerol and a fatty acyl-CoA.

Pathway: De Novo Triacylglycerol Biosynthesis TG(16:1(9Z)/18:2(9Z,12Z)/20:4(8Z,11Z,14Z,17Z)) (SMP0089589, PW090609)